A KEGG organism pathway
Organism: Enterobacter sp. Crenshaw (Prokaryotes > Bacteria > Enterobacteria > Enterobacter)
Projected from a reference pathway through KEGG orthologs, so not all of it need apply to this organism.
Only part of this genome's gene assignments is listed here.

## Genes
- ffs (NWV12_04815): signal recognition particle 4.5S RNA [K01983]
- secB (NWV12_00620): preprotein translocase subunit SecB [K03071]
- secE (NWV12_00960): preprotein translocase subunit SecE [K03073]
- secF (NWV12_04570): preprotein translocase subunit SecF [K03074]
- secG (NWV12_19430): preprotein translocase subunit SecG [K03075]
- secY (NWV12_20045): preprotein translocase subunit SecY [K03076]
- lspA (NWV12_03165): signal peptidase II [K03101; EC 3.4.23.36]
- ffh (NWV12_16800): signal recognition particle subunit SRP54 [K03106; EC 3.6.5.4]
- ftsY (NWV12_01270): fused signal recognition particle receptor [K03110]
- tatA (NWV12_21010): sec-independent protein translocase protein TatA [K03116]
- tatB (NWV12_21005): sec-independent protein translocase protein TatB [K03117]
- tatC (NWV12_21000): sec-independent protein translocase protein TatC [K03118]
- yajC (NWV12_04560): preprotein translocase subunit YajC [K03210]
- yidC (NWV12_22055): YidC/Oxa1 family membrane protein insertase [K03217]
- tatE (NWV12_05735): sec-independent protein translocase protein TatE [K03425]
- secM (NWV12_03450): secretion monitor [K13301]

Name of this pathway: Protein export - Enterobacter sp. Crenshaw
KEGG pathway entc03060
Class: Genetic Information Processing > Folding, sorting and degradation
